Starch and sucrose metabolism - Paenibacillus sp. FSL P4-0081
KEGG pathway paen00500
Organism: Paenibacillus sp. FSL P4-0081 (Prokaryotes > Bacteria > Bacilli > Paenibacillus)
Genes are placed on KEGG's reference pathway by orthology. The organism may not use every step.
Class: Metabolism > Carbohydrate metabolism

[Glycogen biosynthesis, glucose-1P => glycogen/starch (module M00854, complete in this genome)]
(1) D-Glucose 1-phosphate => UDP-glucose. UTP + D-Glucose 1-phosphate <=> Diphosphate + UDP-glucose (R00289, EC 2.7.7.9). Catalysed by UTP--glucose-1-phosphate uridylyltransferase: P40081_05770, P40081_34520.
(2) UDP-glucose => Amylose. Reaction R00292. No gene is listed for this step.
(3) From the substrate of step 1: D-Glucose 1-phosphate => ADP-glucose. ATP + D-Glucose 1-phosphate <=> Diphosphate + ADP-glucose (R00948, EC 2.7.7.27). Catalysed by glucose-1-phosphate adenylyltransferase: glgC (P40081_03355), P40081_03360, glgC (P40081_20440).
(4) ADP-glucose => Amylose. ADP-glucose + Amylose <=> ADP + Amylose (R02421, EC 2.4.1.21). Catalysed by starch synthase: P40081_20430.
(5) Amylose <=> Starch (R02110, EC 2.4.1.18). Catalysed by 1,4-alpha-glucan branching enzyme: P40081_20435.

[Glycogen degradation, glycogen => glucose-6P (module M00855, partly present)]
(1) Starch => D-Glucose 1-phosphate. Starch + Orthophosphate <=> Amylose + D-Glucose 1-phosphate (R02111, EC 2.4.1.1). Catalysed by glycogen phosphorylase: P40081_03365, P40081_04870; pullulanase: P40081_10735, P40081_02095.
(2) D-Glucose 1-phosphate <=> D-Glucose 6-phosphate (R08639, EC 5.4.2.2). Catalysed by phosphoglucomutase: P40081_35020.

[Further reactions]
  D-Glucose => D-Glucose 6-phosphate. ATP + D-Glucose <=> ADP + D-Glucose 6-phosphate (R00299, EC 2.7.1.2). Catalysed by glucokinase: P40081_17385, P40081_06570, P40081_00840.
  beta-D-Glucose 1-phosphate <=> D-Glucose 6-phosphate (R11310, EC 5.4.2.6). Catalysed by beta-phosphoglucomutase: P40081_24835, P40081_10725, P40081_35965.
  D-Glucose 6-phosphate <=> D-Fructose 6-phosphate (R00771, EC 5.3.1.9). Catalysed by glucose-6-phosphate isomerase: P40081_07300.
  alpha,alpha'-Trehalose 6-phosphate => D-Glucose + D-Glucose 6-phosphate. H2O + alpha,alpha'-Trehalose 6-phosphate <=> D-Glucose + D-Glucose 6-phosphate (R00837, EC 3.2.1.93). Catalysed by trehalose-6-phosphate hydrolase: P40081_26150.
  alpha,alpha-Trehalose => alpha,alpha'-Trehalose 6-phosphate. alpha,alpha-Trehalose + Protein N(pi)-phospho-L-histidine <=> alpha,alpha'-Trehalose 6-phosphate + Protein histidine (R02780, EC 2.7.1.201). Catalysed by sugar PTS system EIIA component: P40081_17310; trehalose PTS system EIIBC or EIIBCA component: P40081_26145.
  Cellobiose => D-Glucose. Cellobiose + H2O <=> 2 D-Glucose (R00306, EC 3.2.1.21). Catalysed by beta-glucosidase: P40081_26865, P40081_33330, P40081_26065, P40081_27590, P40081_27730, P40081_27795, P40081_30475, P40081_08995, P40081_09015, P40081_01325; beta-glucosidase: P40081_27520, P40081_27595, P40081_27735, P40081_28135, P40081_26920.
  Cellobiose => D-Glucose 1-phosphate + D-Glucose. Cellobiose + Orthophosphate <=> D-Glucose 1-phosphate + D-Glucose (R00952, EC 2.4.1.20). Catalysed by cellobiose phosphorylase: P40081_29555, P40081_10425, P40081_14760, P40081_33240.
  Cellobiose => 6-Phospho-beta-D-glucosyl-(1,4)-D-glucose. Protein N(pi)-phospho-L-histidine + Cellobiose <=> Protein histidine + 6-Phospho-beta-D-glucosyl-(1,4)-D-glucose (R11172, EC 2.7.1.205). Catalysed by cellobiose PTS system EIIA component: P40081_28005; cellobiose PTS system EIIB component: P40081_28000; cellobiose PTS system EIIC component: P40081_27995.
  6-Phospho-beta-D-glucosyl-(1,4)-D-glucose => D-Glucose 6-phosphate + D-Glucose. 6-Phospho-beta-D-glucosyl-(1,4)-D-glucose + H2O <=> D-Glucose + D-Glucose 6-phosphate (R00839, EC 3.2.1.86). Catalysed by 6-phospho-beta-glucosidase: P40081_02035, P40081_31075, P40081_01385; 6-phospho-beta-glucosidase: P40081_28175, P40081_10925, P40081_09545, P40081_27990, P40081_26970, P40081_16750, P40081_32180.
  Cellulose => Cellodextrin. Cellulose + H2O <=> Cellulose + Cellodextrin (R11307, EC 3.2.1.4). Catalysed by endoglucanase: P40081_14275, P40081_04040, P40081_30990, P40081_29765, P40081_18955, P40081_13130.
  Cellodextrin => Cellobiose + D-Glucose. Cellodextrin + (n-2) H2O <=> (n-2) D-Glucose + Cellobiose (R02887, EC 3.2.1.21). Catalysed by beta-glucosidase: P40081_26865, P40081_33330, P40081_26065, P40081_27590, P40081_27730, P40081_27795, P40081_30475, P40081_08995, P40081_09015, P40081_01325; beta-glucosidase: P40081_27520, P40081_27595, P40081_27735, P40081_28135, P40081_26920.
  Cellodextrin <=> Cellobiose (R11308, EC 3.2.1.4). Catalysed by endoglucanase: P40081_14275, P40081_04040, P40081_30990, P40081_29765, P40081_18955, P40081_13130.
  Starch <=> Dextrin + Maltose (R02112, EC 3.2.1.1, 3.2.1.133). Catalysed by alpha-amylase: P40081_35745, P40081_20860; cyclomaltodextrinase / maltogenic alpha-amylase / neopullulanase: P40081_31870, P40081_29615, P40081_10740, P40081_20420.
  Maltose => D-Glucose. Maltose + H2O <=> 2 D-Glucose (R00028, EC 3.2.1.20). Catalysed by alpha-glucosidase: P40081_02960.
  Maltose => D-Glucose + beta-D-Glucose 1-phosphate. Maltose + Orthophosphate <=> D-Glucose + beta-D-Glucose 1-phosphate (R01555, EC 2.4.1.8). Catalysed by maltose phosphorylase: P40081_24845, P40081_10720.
  Maltose => Maltose 6'-phosphate. Protein N(pi)-phospho-L-histidine + Maltose <=> Protein histidine + Maltose 6'-phosphate (R04111, EC 2.7.1.208). Catalysed by sugar PTS system EIIA component: P40081_17310.
  Dextrin => D-Glucose. Dextrin + H2O <=> D-Glucose + Dextrin (R01791, EC 3.2.1.10). Catalysed by oligo-1,6-glucosidase: P40081_10715, P40081_30895.
  Cyclomaltodextrin => Maltodextrin. Cyclomaltodextrin + H2O <=> Maltodextrin (R03122, EC 3.2.1.54). Catalysed by cyclomaltodextrinase / maltogenic alpha-amylase / neopullulanase: P40081_31870, P40081_29615, P40081_10740, P40081_20420.
  Maltodextrin => Maltose. Maltodextrin + H2O <=> Maltose (R11262, EC 3.2.1.1, 3.2.1.133). Catalysed by alpha-amylase: P40081_35745, P40081_20860; cyclomaltodextrinase / maltogenic alpha-amylase / neopullulanase: P40081_31870, P40081_29615, P40081_10740, P40081_20420.
  Sucrose => D-Glucose + D-Fructose. Sucrose + H2O <=> D-Fructose + D-Glucose (R00801, EC 3.2.1.10, 3.2.1.20, 3.2.1.26). Catalysed by oligo-1,6-glucosidase: P40081_10715, P40081_30895; alpha-glucosidase: P40081_02960; beta-fructofuranosidase: P40081_27110, P40081_27155, P40081_32885, P40081_29685, P40081_29690, P40081_19360.
  D-Fructose => D-Fructose 6-phosphate. ATP + D-Fructose <=> ADP + D-Fructose 6-phosphate (R00760, EC 2.7.1.4). Catalysed by fructokinase: P40081_27220, P40081_10290, P40081_19355.
  Sucrose => Sucrose 6-phosphate. Sucrose + Protein N(pi)-phospho-L-histidine <=> Sucrose 6-phosphate + Protein histidine (R00811, EC 2.7.1.211). Catalysed by sucrose PTS system EIIBCA or EIIBC component: P40081_22295.
  Sucrose 6-phosphate => D-Fructose + D-Glucose 6-phosphate. Sucrose 6-phosphate + H2O <=> D-Fructose + D-Glucose 6-phosphate (R03921, EC 3.2.1.26). Catalysed by beta-fructofuranosidase: P40081_27110, P40081_27155, P40081_32885, P40081_29685, P40081_29690, P40081_19360.
  Dextran <=> Isomaltose (R11309, EC 3.2.1.11). Catalysed by dextranase: P40081_08205.
  Isomaltose => D-Glucose. Isomaltose + H2O <=> alpha-D-Glucose + D-Glucose (R01718, EC 3.2.1.10). Catalysed by oligo-1,6-glucosidase: P40081_10715, P40081_30895.
  beta-D-Glucoside => D-Glucose. beta-D-Glucoside + H2O <=> D-Glucose + ROH (R03527, EC 3.2.1.21). Catalysed by beta-glucosidase: P40081_26865, P40081_33330, P40081_26065, P40081_27590, P40081_27730, P40081_27795, P40081_30475, P40081_08995, P40081_09015, P40081_01325; beta-glucosidase: P40081_27520, P40081_27595, P40081_27735, P40081_28135, P40081_26920.

[Modules complete in this genome]
  Glycogen biosynthesis, glucose-1P => glycogen/starch (M00854)
